Pathway: One carbon pool by folate - Burkholderia thailandensis E264
KEGG pathway bte00670
Organism: Burkholderia thailandensis E264 (Prokaryotes > Bacteria > Betaproteobacteria > Burkholderia)
Projected from a reference pathway through KEGG orthologs, so not all of it need apply to this organism.
Class: Metabolism > Metabolism of cofactors and vitamins

Betaine biosynthesis, choline => betaine (module M00555, complete in this genome)
Step 1: Choline => Betaine aldehyde. Choline + Acceptor <=> Betaine aldehyde + Reduced acceptor (R01025, EC 1.1.99.1). Catalysed by choline dehydrogenase: betA (BTH_II1072).
Step 2: Betaine aldehyde => Betaine. Betaine aldehyde + NAD+ + H2O <=> Betaine + NADH + 2 H+ (R02565, EC 1.2.1.8). Catalysed by betaine-aldehyde dehydrogenase: betB (BTH_II1073), BTH_II2162. Alternatively: Betaine aldehyde + NADP+ + H2O <=> Betaine + NADPH + 2 H+ (R02566, EC 1.2.1.8). Catalysed by betaine-aldehyde dehydrogenase: betB, BTH_II2162.

C1-unit interconversion, prokaryotes (module M00140, partly present)
Step 1: Tetrahydrofolate <=> 5,10-Methylenetetrahydrofolate. 5,10-Methylenetetrahydrofolate + Glycine + H2O <=> Tetrahydrofolate + L-Serine (R00945, EC 2.1.2.1). Catalysed by glycine hydroxymethyltransferase: BTH_I1379, glyA (BTH_II1868).
Step 2: 5,10-Methylenetetrahydrofolate <=> 5,10-Methenyltetrahydrofolate. 5,10-Methylenetetrahydrofolate + NADP+ <=> 5,10-Methenyltetrahydrofolate + NADPH (R01220, EC 1.5.1.5). Catalysed by methylenetetrahydrofolate dehydrogenase (NADP+) / methenyltetrahydrofolate cyclohydrolase: BTH_I1861.
Step 3: 5,10-Methenyltetrahydrofolate <=> 10-Formyltetrahydrofolate. 5,10-Methenyltetrahydrofolate + H2O <=> 10-Formyltetrahydrofolate + H+ (R01655, EC 3.5.4.9). Catalysed by methylenetetrahydrofolate dehydrogenase (NADP+) / methenyltetrahydrofolate cyclohydrolase: BTH_I1861.
Step 4: 10-Formyltetrahydrofolate <=> Tetrahydrofolate. Reaction R00943. No gene is listed for this step.

Methionine degradation (module M00035, partly present)
Step 1: L-Methionine => S-Adenosyl-L-methionine. Orthophosphate + Diphosphate + S-Adenosyl-L-methionine <=> ATP + L-Methionine + H2O (R00177, EC 2.5.1.6). Catalysed by S-adenosylmethionine synthetase: metK (BTH_I0174).
Step 2: S-Adenosyl-L-methionine => S-Adenosyl-L-homocysteine. S-Adenosyl-L-methionine + DNA cytosine <=> S-Adenosyl-L-homocysteine + 5-Methylcytosine in DNA (R04858, EC 2.1.1.37). Catalysed by DNA (cytosine-5)-methyltransferase 1: BTH_II1364.
Step 3: S-Adenosyl-L-homocysteine => L-Homocysteine. S-Adenosyl-L-homocysteine + H2O <=> Adenosine + L-Homocysteine (R00192, EC 3.13.2.1). Catalysed by adenosylhomocysteinase: ahcY (BTH_I3165).
Step 4: L-Serine + L-Homocysteine => L-Cystathionine. Reaction R01290. No gene is listed for this step.

Further reactions
* 5-Methyltetrahydrofolate <=> Tetrahydrofolate. 5-Methyltetrahydrofolate + L-Homocysteine <=> Tetrahydrofolate + L-Methionine (R00946, EC 2.1.1.13). Catalysed by 5-methyltetrahydrofolate--homocysteine methyltransferase: metH (BTH_I0357), BTH_I0358.
* Tetrahydrofolate <=> 5,10-Methylenetetrahydrofolate. [Protein]-S8-aminomethyldihydrolipoyllysine + Tetrahydrofolate <=> Dihydrolipoylprotein + 5,10-Methylenetetrahydrofolate + Ammonia (R04125, EC 2.1.2.10). Catalysed by glycine cleavage system T protein (aminomethyltransferase): BTH_I3255.
* 5,10-Methylenetetrahydrofolate <=> Dihydrofolate. dUMP + 5,10-Methylenetetrahydrofolate <=> Dihydrofolate + dTMP (R02101, EC 2.1.1.45). Catalysed by thymidylate synthase: thyA (BTH_I1680), BTH_II1303.
* Dihydrofolate <=> Tetrahydrofolate. Tetrahydrofolate + NAD+ <=> Dihydrofolate + NADH + H+ (R00936, EC 1.5.1.3). Catalysed by dihydrofolate reductase: BTH_I1674.
* Dihydrofolate <=> Tetrahydrofolate. Tetrahydrofolate + NADP+ <=> Dihydrofolate + NADPH + H+ (R00939, EC 1.5.1.3). Catalysed by dihydrofolate reductase: BTH_I1674.
* 5,10-Methylenetetrahydrofolate => 5-Methyltetrahydrofolate. 5-Methyltetrahydrofolate + NAD+ <=> 5,10-Methylenetetrahydrofolate + NADH + H+ (R07168, EC 1.5.1.54). Catalysed by methylenetetrahydrofolate reductase (NADH): metF (BTH_I3163).
* 5,10-Methenyltetrahydrofolate => Folinic acid. Folinic acid <=> 5,10-Methenyltetrahydrofolate + H2O (R02300, EC 2.1.2.10). Catalysed by glycine cleavage system T protein (aminomethyltransferase): BTH_I3255.
* Folinic acid => 5,10-Methenyltetrahydrofolate. ATP + Folinic acid + H+ <=> ADP + Orthophosphate + 5,10-Methenyltetrahydrofolate (R02301, EC 6.3.3.2). Catalysed by 5-formyltetrahydrofolate cyclo-ligase: BTH_I0232.
* 5,10-Methenyltetrahydrofolate => Tetrahydrofolate. 5'-Phosphoribosylglycinamide + 5,10-Methenyltetrahydrofolate + H2O <=> 5'-Phosphoribosyl-N-formylglycinamide + Tetrahydrofolate (R04326, EC 2.1.2.2). Catalysed by phosphoribosylglycinamide formyltransferase 1: purN (BTH_I0772).
* 10-Formyltetrahydrofolate => Tetrahydrofolate. 10-Formyltetrahydrofolate + H2O <=> Formate + Tetrahydrofolate (R00944, EC 3.5.1.10). Catalysed by formyltetrahydrofolate deformylase: purU-1 (BTH_I0496), purU-2 (BTH_II1857).
* 10-Formyltetrahydrofolate <=> Tetrahydrofolate. 10-Formyltetrahydrofolate + 5'-Phosphoribosylglycinamide <=> Tetrahydrofolate + 5'-Phosphoribosyl-N-formylglycinamide (R04325, EC 2.1.2.2). Catalysed by phosphoribosylglycinamide formyltransferase 1: purN.
* 10-Formyltetrahydrofolate <=> Tetrahydrofolate. 10-Formyltetrahydrofolate + 1-(5'-Phosphoribosyl)-5-amino-4-imidazolecarboxamide <=> Tetrahydrofolate + 1-(5'-Phosphoribosyl)-5-formamido-4-imidazolecarboxamide (R04560, EC 2.1.2.3). Catalysed by phosphoribosylaminoimidazolecarboxamide formyltransferase / IMP cyclohydrolase: purH (BTH_I1250).
* Folate => Tetrahydrofolate. Tetrahydrofolate + 2 NAD+ <=> Folate + 2 NADH + 2 H+ (R00937, EC 1.5.1.3). Catalysed by dihydrofolate reductase: BTH_I1674.
* Folate => Tetrahydrofolate. Tetrahydrofolate + 2 NADP+ <=> Folate + 2 NADPH + 2 H+ (R00940, EC 1.5.1.3). Catalysed by dihydrofolate reductase: BTH_I1674.
* Folate <=> Dihydrofolate. Dihydrofolate + NAD+ <=> Folate + NADH + H+ (R02235, EC 1.5.1.3). Catalysed by dihydrofolate reductase: BTH_I1674.
* Folate <=> Dihydrofolate. Dihydrofolate + NADP+ <=> Folate + NADPH + H+ (R02236, EC 1.5.1.3). Catalysed by dihydrofolate reductase: BTH_I1674.

Other genes on the map
* gcvP (BTH_I3253): glycine dehydrogenase [K00281; EC 1.4.4.2]
* BTH_I1866: pyruvate dehydrogenase, E3 component, dihydrolipoamide dehydrogenase [K00382; EC 1.8.1.4]
* lpdA-1 (BTH_I2554): dihydrolipoamide dehydrogenase [K00382; EC 1.8.1.4]
* lpdA-2 (BTH_II2301): dihydrolipoamide dehydrogenase [K00382; EC 1.8.1.4]
* gcvH (BTH_I3254): glycine cleavage system H protein [K02437]

Modules complete in this genome
* Tetrahydrofolate biosynthesis, GTP => THF (M00126)
* Betaine biosynthesis, choline => betaine (M00555)
* Glycine cleavage system (M00621)
